AGORA2 Actinomyces meyeri DSM 20733: Terpenoid backbone biosynthesis
Organism: Actinomyces meyeri DSM 20733
15 reactions and 8 genes.

1. 1-deoxy-D-xylulose 5-phosphate synthase, EC 4.1.3.37
   Glyceraldehyde 3-phosphate + proton + Pyruvate → Carbon dioxide + 1-deoxy-D-xylulose 5-phosphate  (cytosol)
   Genes: BLT68_RS01205
   MetaNetX MNXR55306

2. 1-deoxy-D-xylulose reductoisomerase, reversible, EC 1.1.1.267
   1-deoxy-D-xylulose 5-phosphate + proton + Nicotinamide adenine dinucleotide phosphate - reduced ⇌ 2-C-methyl-D-erythritol 4-phosphate + Nicotinamide adenine dinucleotide phosphate  (cytosol)
   Genes: BLT68_RS02350
   MetaNetX MNXR1818

3. 2-C-methyl-D-erythritol 4-phosphate cytidylyltransferase, EC 2.7.7.60
   2-C-methyl-D-erythritol 4-phosphate + CTP + proton → 4-(cytidine 5-diphospho)-2-C-methyl-D-erythritol + Diphosphate  (cytosol)
   Genes: BLT68_RS04505
   MetaNetX MNXR69431

4. 4-(cytidine 5-diphospho)-2-C-methyl-D-erythritol kinase, EC 2.7.1.148
   4-(cytidine 5-diphospho)-2-C-methyl-D-erythritol + ATP → 2-phospho-4-(cytidine 5-diphospho)-2-C-methyl-D-erythritol + ADP + proton  (cytosol)
   Genes: BLT68_RS03150
   MetaNetX MNXR1102

5. 2-C-methyl-D-erythritol 2,4-cyclodiphosphate synthase, EC 4.6.1.12
   2-phospho-4-(cytidine 5-diphospho)-2-C-methyl-D-erythritol → 2-C-methyl-D-erythritol 2,4-cyclodiphosphate + CMP  (cytosol)
   Genes: BLT68_RS04540
   MetaNetX MNXR3474

6. 2C-methyl-D-erythritol 2,4 cyclodiphosphate dehydratase, EC 1.17.7.1
   2-C-methyl-D-erythritol 2,4-cyclodiphosphate + Nicotinamide adenine dinucleotide - reduced → 1-hydroxy-2-methyl-2-(E)-butenyl 4-diphosphate + Water + Nicotinamide adenine dinucleotide  (cytosol)
   Genes: BLT68_RS02340
   MetaNetX MNXR55700

7. 1-hydroxy-2-methyl-2-(E)-butenyl 4-diphosphate reductase (dmpp), EC 1.17.1.2
   1-hydroxy-2-methyl-2-(E)-butenyl 4-diphosphate + proton + Nicotinamide adenine dinucleotide - reduced → Dimethylallyl diphosphate + Water + Nicotinamide adenine dinucleotide  (cytosol)
   Genes: BLT68_RS07455
   MetaNetX MNXR68731

8. 4-hydroxy-3-methylbut-2-enyl diphosphate reductase (NADP), reversible, EC 1.17.1.2
   1-hydroxy-2-methyl-2-(E)-butenyl 4-diphosphate + proton + Nicotinamide adenine dinucleotide phosphate - reduced ⇌ Dimethylallyl diphosphate + Water + Nicotinamide adenine dinucleotide phosphate  (cytosol)
   Genes: BLT68_RS07455
   MetaNetX MNXR71767

9. 1-hydroxy-2-methyl-2-(E)-butenyl 4-diphosphate reductase (ipdp), EC 1.17.1.2
   1-hydroxy-2-methyl-2-(E)-butenyl 4-diphosphate + proton + Nicotinamide adenine dinucleotide - reduced → Water + Isopentenyl diphosphate + Nicotinamide adenine dinucleotide  (cytosol)
   Genes: BLT68_RS07455
   MetaNetX MNXR55660

10. geranylgeranyltranstransferase, EC 2.5.1.81
   2-trans,6-trans,10-trans-geranylgeranyl diphosphate(3-) + Isopentenyl diphosphate → all-trans-Pentaprenyl diphosphate + Diphosphate  (cytosol)
   Genes: BLT68_RS05120
   MetaNetX MNXR71442

11. trans-pentaprenyltranstransferase, EC 2.5.1.90
   Isopentenyl diphosphate + all-trans-Pentaprenyl diphosphate → all-trans-Hexaprenyl diphosphate + Diphosphate  (cytosol)
   Genes: BLT68_RS05120
   MetaNetX MNXR74519

12. trans-hexaprenyltranstransferase, EC 2.5.1.30
   all-trans-Hexaprenyl diphosphate + Isopentenyl diphosphate → all-trans-Heptaprenyl diphosphate + Diphosphate  (cytosol)
   Genes: BLT68_RS05120
   MetaNetX MNXR69238

13. all-trans-Heptaprenyltransferase, EC 2.5.1.90
   all-trans-Heptaprenyl diphosphate + Isopentenyl diphosphate → all-trans-Octaprenyl diphosphate + Diphosphate  (cytosol)
   Genes: BLT68_RS05120
   MetaNetX MNXR74518

14. All-trans-Octaprenyltransferase
   Isopentenyl diphosphate + all-trans-Octaprenyl diphosphate → all-trans-Nonaprenyl diphosphate; solanesyl diphosphate + Diphosphate  (cytosol)
   Genes: BLT68_RS05120
   MetaNetX MNXR75035

15. isopentenyl-diphosphateNAD(P)+ oxidoreductase, EC 1.17.1.2
   1-hydroxy-2-methyl-2-(E)-butenyl 4-diphosphate + proton + Nicotinamide adenine dinucleotide phosphate - reduced → Water + Isopentenyl diphosphate + Nicotinamide adenine dinucleotide phosphate  (cytosol)
   Genes: BLT68_RS07455
   MetaNetX MNXR57060